Glycerophospholipid metabolism in an organism or community that the file does not name
Subsystem of comModel (ruirnunes/MicrobialCommunity), a genome-scale metabolic model of an organism or community that the file does not name. It holds 19 reactions and 16 genes.
The model file names no subsystems; reactions are grouped by the subsystem or pathway that their identifiers have in BiGG, VMH, KEGG or MetaCyc, so a group may be only a fragment of its pathway.

1. Phosphatidylserine => Phosphatidylethanolamine + CO2 (R02055__cytop_acaldus)
   Phosphatidylserine => Phosphatidylethanolamine + CO2  (cytoplasmic)
   Genes: Atc_1763_acaldus

2. S-Adenosyl-L-methionine + Phosphatidylethanolamine => S-Adenosyl-L-homocysteine + Phosphatidyl-N-methylethanolamine (R02056__cytop_acaldus)
   Phosphatidylethanolamine + S-Adenosyl-L-methionine => S-Adenosyl-L-homocysteine + Phosphatidyl-N-methylethanolamine  (cytoplasmic)
   Genes: Atc_0523_acaldus or Atc_0298_acaldus

3. S-Adenosyl-L-methionine + Phosphatidyl-N-methylethanolamine => S-Adenosyl-L-homocysteine + Phosphatidyl-N-dimethylethanolamine (R03424__cytop_acaldus)
   S-Adenosyl-L-methionine + Phosphatidyl-N-methylethanolamine => Phosphatidyl-N-dimethylethanolamine + S-Adenosyl-L-homocysteine  (cytoplasmic)
   Genes: Atc_0298_acaldus or Atc_0523_acaldus

4. S-Adenosyl-L-methionine + Phosphatidyl-N-dimethylethanolamine => S-Adenosyl-L-homocysteine + Phosphatidylcholine (R01320__cytop_acaldus)
   Phosphatidyl-N-dimethylethanolamine + S-Adenosyl-L-methionine => Phosphatidylcholine + S-Adenosyl-L-homocysteine  (cytoplasmic)
   Genes: Atc_0523_acaldus or Atc_0298_acaldus

5. CTP + Phosphatidate => Diphosphate + CDP-diacylglycerol (R01799__cytop_acaldus)
   CTP + Phosphatidate => CDP-diacylglycerol + Diphosphate  (cytoplasmic)
   Genes: Atc_0846_acaldus or Atc_0292_acaldus

6. CDP-diacylglycerol + sn-Glycerol 3-phosphate => CMP + Phosphatidylglycerophosphate (R01801__cytop_acaldus)
   CDP-diacylglycerol + sn-Glycerol 3-phosphate => Phosphatidylglycerophosphate + CMP  (cytoplasmic)
   Genes: Atc_1821_acaldus

7. Phosphatidylglycerophosphate + H2O => Phosphatidylglycerol + Orthophosphate (R02029__cytop_acaldus)
   Phosphatidylglycerophosphate + H2O => Phosphatidylglycerol + Orthophosphate  (cytoplasmic)
   Genes: Atc_0924_acaldus

8. 2 Phosphatidylglycerol => Cardiolipin + Glycerol (R07390__cytop_acaldus)
   2 Phosphatidylglycerol => Cardiolipin + Glycerol  (cytoplasmic)

9. Phosphatidylserine => Phosphatidylethanolamine + CO2 (R02055__cytop_aferrooxidans)
   Phosphatidylserine => Phosphatidylethanolamine + CO2  (cytoplasmic)
   Genes: Afer_0625_aferrooxidans

10. CTP + Phosphatidate => Diphosphate + CDP-diacylglycerol (R01799__cytop_aferrooxidans)
   CTP + Phosphatidate => CDP-diacylglycerol + Diphosphate  (cytoplasmic)
   Genes: Afer_0630_aferrooxidans

11. Phosphatidylglycerol + CDP-diacylglycerol => Cardiolipin + CMP (R02030__cytop_aferrooxidans)
   CDP-diacylglycerol + Phosphatidylglycerol => Cardiolipin + CMP  (cytoplasmic)
   Genes: Afer_1122_aferrooxidans

12. CDP-diacylglycerol + sn-Glycerol 3-phosphate => CMP + Phosphatidylglycerophosphate (R01801__cytop_aferrooxidans)
   CDP-diacylglycerol + sn-Glycerol 3-phosphate => Phosphatidylglycerophosphate + CMP  (cytoplasmic)
   Genes: Afer_0651_aferrooxidans

13. Phosphatidylglycerophosphate + H2O => Phosphatidylglycerol + Orthophosphate (R02029__cytop_aferrooxidans)
   Phosphatidylglycerophosphate + H2O => Phosphatidylglycerol + Orthophosphate  (cytoplasmic)
   Genes: Afer_0759_aferrooxidans

14. Glycerone phosphate + NADH + H+ => sn-Glycerol 3-phosphate + NAD+ (R00842__cytop_acaldus)
   NADH + H+ + Glycerone phosphate => sn-Glycerol 3-phosphate + NAD+  (cytoplasmic)
   Genes: Atc_0738_acaldus

15. sn-Glycerol 3-phosphate + FAD => Glycerone phosphate + FADH2 (R00848__cytop_acaldus)
   FAD + sn-Glycerol 3-phosphate => FADH2 + Glycerone phosphate  (cytoplasmic)
   Genes: Atc_0872_acaldus

16. Glycerone phosphate + NADPH + H+ => sn-Glycerol 3-phosphate + NADP+ (R00844__cytop_acaldus)
   NADPH + H+ + Glycerone phosphate => NADP+ + sn-Glycerol 3-phosphate  (cytoplasmic)
   Genes: Atc_0738_acaldus

17. sn-Glycerol 3-phosphate + NAD+ <=> Glycerone phosphate + NADH + H+ (R00842__cytop_aferrooxidans)
   sn-Glycerol 3-phosphate + NAD+ <=> NADH + Glycerone phosphate + H+  (cytoplasmic)
   Genes: Afer_0597_aferrooxidans

18. Glycerone phosphate + NADPH + H+ => sn-Glycerol 3-phosphate + NADP+ (R00844__cytop_aferrooxidans)
   NADPH + H+ + Glycerone phosphate => NADP+ + sn-Glycerol 3-phosphate  (cytoplasmic)
   Genes: Afer_0597_aferrooxidans

19. sn-Glycerol 3-phosphate + FAD => Glycerone phosphate + FADH2 (R00848__cytop_aferrooxidans)
   FAD + sn-Glycerol 3-phosphate => FADH2 + Glycerone phosphate  (cytoplasmic)
   Genes: Afer_0880_aferrooxidans

Genes: Atc_1763_acaldus, Atc_0738_acaldus, Atc_0523_acaldus, Atc_0298_acaldus, Atc_0924_acaldus, Atc_0846_acaldus, Atc_0292_acaldus, Atc_0872_acaldus, Atc_1821_acaldus, Afer_0625_aferrooxidans, Afer_0597_aferrooxidans, Afer_1122_aferrooxidans, Afer_0759_aferrooxidans, Afer_0630_aferrooxidans, Afer_0880_aferrooxidans, Afer_0651_aferrooxidans